# Cardiolipin Biosynthesis CL(12:0/12:0/i-18:0/i-22:0) (SMP0263801)

Organism: Mus musculus
Category: Metabolite Pathway / Metabolic

## Description
Cardiolipin (CL) is an important component of the inner mitochondrial membrane where it constitutes about 20% of the total lipid composition. It is essential for the optimal function of numerous enzymes that are involved in mitochondrial energy metabolism (Wikipedia). Cardiolipin biosynthesis occurs mainly in the mitochondria, but there also exists an alternative synthesis route for CDP-diacylglycerol that takes place in the endoplasmic reticulum. This second route may supplement this pathway. All membrane-localized enzymes are coloured dark green in the image. First, dihydroxyacetone phosphate (or glycerone phosphate) from glycolysis is used by the cytosolic enzyme glycerol-3-phosphate dehydrogenase [NAD(+)] to synthesize sn-glycerol 3-phosphate. Second, the mitochondrial outer membrane enzyme glycerol-3-phosphate acyltransferase esterifies an acyl-group to the sn-1 position of sn-glycerol 3-phosphate to form 1-acyl-sn-glycerol 3-phosphate (lysophosphatidic acid or LPA). Third, the enzyme 1-acyl-sn-glycerol-3-phosphate acyltransferase converts LPA into phosphatidic acid (PA or 1,2-diacyl-sn-glycerol 3-phosphate) by esterifying an acyl-group to the sn-2 position of the glycerol backbone. PA is then transferred to the inner mitochondrial membrane to continue cardiolipin synthesis. Fourth, magnesium-dependent phosphatidate cytidylyltransferase catalyzes the conversion of PA into CDP-diacylglycerol. Fifth, CDP-diacylglycerol--glycerol-3-phosphate 3-phosphatidyltransferase synthesizes phosphatidylglycerophosphate (PGP). Sixth, phosphatidylglycerophosphatase and protein-tyrosine phosphatase dephosphorylates PGP to form phosphatidylglycerol (PG). Last, cardiolipin synthase catalyzes the synthesis of cardiolipin by transferring a phosphatidyl group from a second CDP-diacylglycerol to PG. It requires a divalent metal cation cofactor.

## References
PMID 3027100, PMID 3755721, PMID 3015943, PMID 1721057, PMID 16682971, PMID 16141072